# Phenylalanine, tyrosine and tryptophan biosynthesis - Synechococcus sp. NB0720_010
KEGG pathway syno00400
Organism: Synechococcus sp. NB0720_010 (Prokaryotes > Bacteria > Cyanobacteriota > Synechococcus)
Derived from the reference map by orthology, which does not show that the pathway is active here.
Only part of this genome's gene assignments is listed here.
Class: Metabolism > Amino acid metabolism

## Phenylalanine biosynthesis, chorismate => phenylpyruvate => phenylalanine (module M00024, partly present)
(1) Chorismate <=> Prephenate (R01715, EC 5.4.99.5). Catalysed by chorismate mutase: aroH (LY254_04855).
(2) Prephenate => Phenylpyruvate. Prephenate <=> Phenylpyruvate + H2O + CO2 (R01373, EC 4.2.1.51). Catalysed by prephenate dehydratase: pheA (LY254_06715).
(3) Phenylpyruvate <=> L-Phenylalanine. L-Phenylalanine + 2-Oxoglutarate <=> Phenylpyruvate + L-Glutamate (R00694, EC 2.6.1.1). Catalysed by aspartate aminotransferase: LY254_02860.

## Further reactions
- 2-Dehydro-3-deoxy-D-arabino-heptonate 7-phosphate => 3-Dehydroquinate. 2-Dehydro-3-deoxy-D-arabino-heptonate 7-phosphate <=> 3-Dehydroquinate + Orthophosphate (R03083, EC 4.2.3.4). Catalysed by 3-dehydroquinate synthase: aroB (LY254_02445).
- 3-Dehydroquinate <=> 3-Dehydroshikimate. 3-Dehydroquinate <=> 3-Dehydroshikimate + H2O (R03084, EC 4.2.1.10). Catalysed by 3-dehydroquinate dehydratase II: aroQ (LY254_10285).
- Shikimate 3-phosphate <=> 5-O-(1-Carboxyvinyl)-3-phosphoshikimate. Phosphoenolpyruvate + Shikimate 3-phosphate <=> Orthophosphate + 5-O-(1-Carboxyvinyl)-3-phosphoshikimate (R03460, EC 2.5.1.19). Catalysed by 3-phosphoshikimate 1-carboxyvinyltransferase: aroA (LY254_00875).
- 5-O-(1-Carboxyvinyl)-3-phosphoshikimate => Chorismate. 5-O-(1-Carboxyvinyl)-3-phosphoshikimate <=> Chorismate + Orthophosphate (R01714, EC 4.2.3.5). Catalysed by chorismate synthase: aroC (LY254_06775).
- 1-(2-Carboxyphenylamino)-1-deoxy-D-ribulose 5-phosphate <=> Indoleglycerol phosphate. 1-(2-Carboxyphenylamino)-1-deoxy-D-ribulose 5-phosphate <=> Indoleglycerol phosphate + CO2 + H2O (R03508, EC 4.1.1.48). Catalysed by indole-3-glycerol phosphate synthase: trpC (LY254_04970).
- Indoleglycerol phosphate <=> L-Tryptophan. L-Serine + Indoleglycerol phosphate <=> L-Tryptophan + D-Glyceraldehyde 3-phosphate + H2O (R02722, EC 4.2.1.20). Catalysed by tryptophan synthase alpha chain: trpA (LY254_12215).
- 3-(4-Hydroxyphenyl)pyruvate <=> L-Tyrosine. L-Tyrosine + 2-Oxoglutarate <=> 3-(4-Hydroxyphenyl)pyruvate + L-Glutamate (R00734, EC 2.6.1.1). Catalysed by aspartate aminotransferase: LY254_02860.
- L-Arogenate => L-Phenylalanine. L-Arogenate <=> L-Phenylalanine + H2O + CO2 (R00691, EC 4.2.1.51). Catalysed by prephenate dehydratase: pheA.
- Indoleglycerol phosphate <=> Indole. Indoleglycerol phosphate <=> Indole + D-Glyceraldehyde 3-phosphate (R02340, EC 4.2.1.20). Catalysed by tryptophan synthase alpha chain: trpA.
- Indole => L-Tryptophan. L-Serine + Indole <=> L-Tryptophan + H2O (R00674, EC 4.2.1.20). Catalysed by tryptophan synthase alpha chain: trpA.
